One subsystem of AGORA2 Enterococcus faecalis T1, a genome-scale metabolic model of Enterococcus faecalis T1, version 2.01: 6 reactions and 15 genes.

reaction | equation | compartment | EC | gene rule | PMID
S-Alkyl-L-cysteine S-oxide alkyl-sulfenate-lyase | S-Alkyl-L-cysteine S-oxide <=> 2-aminoacrylic acid + Alkyl sulfenate | cytosol | - | EFAG_RS05685 or EFAG_RS07320 | -
thiol-containing-reductant:hydroperoxide oxidoreductase | 2 Aryl thiol + Hydroperoxide <=> H2O + alcohol + Oxidized thiol-containing reductant (R-S-S-R) | cytosol | - | WP_002392708.1 or WP_002356396.1 | -
2-mercaptoethanesulfonate,acetoacetate:NADP+ oxidoreductase | Acetoacetate + Coenzyme M + NADP+ <=> CO2 + NADPH + 2-(2-Oxopropylthio)ethanesulfonate | cytosol | - | WP_002357780.1 | -
S-Methyl-3-phospho-1-thio-D-glycerate phosphohydrolase | H2O + S-Methyl-3-phospho-1-thio-D-glycerate <=> H+ + S-Methyl-1-thio-D-glycerate + phosphate | cytosol | - | EFAG_RS07225 or WP_002355436.1 | -
Thioredoxin reductase (EC 1.8.1.9) | H+ + NADPH + Oxidized thioredoxin <=> NADP+ + Reduced thioredoxin | cytosol | 1.8.1.9 | EFAG_RS07305 or EFAG_RS17755 or WP_010717704.1 | -
Thiosulfate thiol sulfurtransferase | 2 Reduced glutathione + thiosulfate(2-) <=> Oxidized glutathione + Hydrogen sulfide + Sulfite | cytosol | - | WP_002394705.1 or EFAG_RS13115 or WP_002356959.1 or WP_002356958.1 or EFAG_RS14465 | -

Subsystem: Sulfur metabolism